One subsystem of Betaproteobacteria_bacterium (AuReMe/HoloInteract), a genome-scale metabolic model of Betaproteobacteria bacterium: 4 reactions and 5 genes.

1. bifunctional hydroxymethylpyrimidine kinase/phosphomethylpyrimidine kinase
   ATP + 4-amino-2-methyl-5-pyrimidinemethanol => H+ + ADP + 4-amino-2-methyl-5-(phosphooxymethyl)pyrimidine  (cytosol)
   Genes: (IPN24_08115) or (IPN24_04620) or (IPN24_07405)

2. bifunctional hydroxymethylpyrimidine kinase/phosphomethylpyrimidine kinase
   4-amino-2-methyl-5-(phosphooxymethyl)pyrimidine + ATP => 4-amino-2-methyl-5-(diphosphooxymethyl)pyrimidine + ADP  (cytosol)
   Genes: (IPN24_08115) or (IPN24_04620) or (IPN24_07405)

3. thiamine phosphate synthase
   4-methyl-5-(2-phosphooxyethyl)thiazole + 4-amino-2-methyl-5-(diphosphooxymethyl)pyrimidine + H+ => thiamine phosphate + diphosphate  (cytosol)
   Genes: IPN24_04205

4. hydroxyethylthiazole kinase
   ATP + 5-(2-hydroxyethyl)-4-methylthiazole => H+ + ADP + 4-methyl-5-(2-phosphooxyethyl)thiazole  (cytosol)
   Genes: IPN24_04200

Genes: IPN24_08115, IPN24_04620, IPN24_07405, IPN24_04205, IPN24_04200

Subsystem: thiamine formation from pyrithiamine and oxythiamine (yeast)